Nitrogen cycle - Paenibacillus lautus
KEGG pathway plw01310
Organism: Paenibacillus lautus (Prokaryotes > Bacteria > Bacilli > Paenibacillus)
The steps and any description are KEGG's general ones. This genome's genes are matched to them by orthology.
Class: Pathway map

This map is essentially the same as map00910 Nitrogen metabolism, but an emphasis here is how chemical compounds are transformed as a biogeochemical cycle and how different microorganisms are involved in specific transformation processes represented by KEGG module M numbers. They include: nitrogen fixation of converting atmospheric nitrogen to ammonia by diazotrophs, such as Rhizobium and Klebsiella, nitrification or oxidation of ammonia to nitrite and nitrate by denitrifying bacteria, such as Nitrosospira, denitrification or reduction of nitrate ultimately to molecular nitrogen by denitrifying bacteria, such as Pseudomonas, dissimilatory nitrate reduction from nitrate to ammonia by many bacteria including Enterobacteria, and annamox or anaerobic ammonium oxidation for conversion of nitrite and ammonium ion directly to molecular nitrogen by certain Planctomycetota. In the nitrogen cycle, eukaryotes are involved only in the energy-consuming assimilatory nitrate reduction. More details of organism groups responsible for each transformation step can be viewed from Taxonomy mapping.

Assimilatory nitrate reduction, nitrate => ammonia (module M00531, complete in this genome):
(1) Nitrate => Nitrite. Nitrite + Acceptor + H2O <=> Nitrate + Reduced acceptor (R00798, EC 1.7.99.-). Catalysed by nitrate reductase / nitrite oxidoreductase, alpha subunit: D5F53_19755; nitrate reductase / nitrite oxidoreductase, beta subunit: narH (D5F53_19750); assimilatory nitrate reductase catalytic subunit: D5F53_17090; nitrate reductase gamma subunit: narI (D5F53_19740).
(2) Nitrite => Ammonia. Ammonia + 3 NAD+ + 2 H2O <=> Nitrite + 3 NADH + 3 H+ (R00787, EC 1.7.1.4). Catalysed by nitrite reductase [NAD(P)H] small subunit: nirD (D5F53_16725), nirD (D5F53_19350); nitrite reductase [NAD(P)H] large subunit: D5F53_16730, D5F53_17095, D5F53_19355. Alternatively: Ammonia + 3 NADP+ + 2 H2O <=> Nitrite + 3 NADPH + 3 H+ (R00789, EC 1.7.1.4). Catalysed by nitrite reductase [NAD(P)H] small subunit: nirD; nitrite reductase [NAD(P)H] large subunit: D5F53_16730, D5F53_17095, D5F53_19355.

Further reactions:
Nitrate => Nitrite. Nitrate + Hydroquinone <=> Nitrite + Quinone + H2O (R09497, EC 1.7.5.1). Catalysed by nitrate reductase / nitrite oxidoreductase, alpha subunit: D5F53_19755; nitrate reductase / nitrite oxidoreductase, beta subunit: narH; nitrate reductase gamma subunit: narI.

Modules complete in this genome:
Assimilatory nitrate reduction, nitrate => ammonia (M00531)
